One subsystem of KBase model GCF_001543175.1, a genome-scale metabolic model of Aerococcus urinae: 14 reactions and 13 genes.
The model file names no subsystems; reactions are grouped by the subsystem or pathway that their identifiers have in BiGG, VMH, KEGG or MetaCyc, so a group may be only a fragment of its pathway.

reaction | equation | compartment | EC | gene rule | PMID
ATP:L-aspartate 4-phosphotransferase | ATP + L-Aspartate ⇌ ADP + 4-Phospho-L-aspartate | cytosol | 2.7.2.4 | AWM73_RS03850 | -
L-Aspartate-4-semialdehyde:NADP+ oxidoreductase (phosphorylating) | NADPH + H+ + 4-Phospho-L-aspartate → NADP + Phosphate + L-Aspartate4-semialdehyde | cytosol | 1.2.1.11 | AWM73_RS02075 | -
L-Homoserine:NAD+ oxidoreductase | NAD + L-Homoserine ⇌ NADH + H+ + L-Aspartate4-semialdehyde | cytosol | 1.1.1.3 | AWM73_RS02740 | -
L-Homoserine:NADP+ oxidoreductase | NADP + L-Homoserine ⇌ NADPH + H+ + L-Aspartate4-semialdehyde | cytosol | 1.1.1.3 | AWM73_RS02740 | -
ATP:L-homoserine O-phosphotransferase | ATP + L-Homoserine ⇌ ADP + H+ + O-Phospho-L-homoserine | cytosol | 2.7.1.39 | thrB | -
O-phospho-L-homoserine phosphate-lyase (adding water;L-threonine-forming) | H2O + O-Phospho-L-homoserine → Phosphate + L-Threonine | cytosol | 4.2.3.1, 4.2.99.2 | thrC | -
3-Phospho-D-glycerate:NAD+ 2-oxidoreductase | NAD + 3-Phosphoglycerate ⇌ NADH + H+ + 3-Phosphonooxypyruvate | cytosol | 1.1.1.95 | AWM73_RS00965 and AWM73_RS06380 and AWM73_RS03545 | -
3-Phosphoserine:2-oxoglutarate aminotransferase | 2-Oxoglutarate + phosphoserine ⇌ L-Glutamate + 3-Phosphonooxypyruvate | cytosol | 2.6.1.52 | serC | -
O-phospho-L-serine phosphohydrolase | H2O + phosphoserine → Phosphate + L-Serine | cytosol | 3.1.3.3 | - | -
5,10-Methylenetetrahydrofolate:glycine hydroxymethyltransferase | H2O + Glycine + 5-10-Methylenetetrahydrofolate ⇌ L-Serine + Tetrahydrofolate | cytosol | 2.1.2.1 | glyA | -
L-serine hydro-lyase [adding 1-C-(indol-3-yl)glycerol 3-phosphate; L-tryptophan and glyceraldehyde-3-phosphate-forming] | L-Serine + Indoleglycerol phosphate → H2O + L-Tryptophan + Glyceraldehyde3-phosphate | cytosol | 4.2.1.20 | trpB and trpA and trpB | -
S-aminomethyldihydrolipoylprotein:(6S)-tetrahydrofolate aminomethyltransferase (ammonia-forming) | Tetrahydrofolate + S-Aminomethyldihydrolipoylprotein → NH3 + 5-10-Methylenetetrahydrofolate + Dihydrolipolprotein | cytosol | 2.1.2.10 | AWM73_RS05205 | -
dihydrolipoylprotein:NAD+ oxidoreductase | NAD + Dihydrolipolprotein ⇌ NADH + H+ + Lipoylprotein | cytosol | 1.8.1.4 | AWM73_RS05205 or AWM73_RS05205 | -
Succinyl-CoA:glycine C-succinyl-transferase(decarboxylating) | Glycine + H+ + Succinyl-CoA → CoA + CO2 + 5-Aminolevulinate | cytosol | 2.3.1.37 | - | -

Subsystem: Glycine, serine and threonine metabolism